One subsystem of BPE_RA7 (Devlin-Moyer/macaw), a genome-scale metabolic model of an organism or community that the file does not name: 5 reactions and 5 genes.

reaction | equation | compartment | EC | gene rule | PMID
1-deoxy-D-xylulose 5-phosphate synthase;1-deoxyxylulose-5-phosphate synthase;1-deoxy-D-xylulose-5-phosphate synthase | D-glyceraldehyde 3-phosphate + H+ + pyruvate → CO2 + 1-deoxy-D-xylulose 5-phosphate | system | 2.2.1.7 | BP2798 | -
pyridoxine 5'-phosphate synthase | 3-amino-1-hydroxyacetone 1-phosphate + 1-deoxy-D-xylulose 5-phosphate → H+ + pyridoxine 5'-phosphate + phosphate + 2 H2O | system | 2.6.99.2 | BP2078 | -
pyridoxine 5'-phosphate oxidase I;pyridoxine 5'-phosphate oxidase II;pyridoxine-5'-phosphate oxidase | oxygen + pyridoxine 5'-phosphate → hydrogen peroxide + pyridoxal 5'-phosphate | system | 1.4.3.5 | BP3251 | -
phosphohydroxythreonine aminotransferase;phosphoserine aminotransferase | (3R)-3-hydroxy-2-oxo-4 phosphonooxybutanoate + L-glutamate ⇌ 2-oxoglutarate + 4-phospho-hydroxy-L-threonine | system | 2.6.1.52 | BP0945 | -
4-hydroxythreonine-4-phosphate dehydrogenase | 4-phospho-hydroxy-L-threonine + NAD+ ⇌ (2S)-2-amino-3-oxo-4-phosphonooxybutanoate + NADH + H+ | system | - | BP2789 | 10225425, 12896974

Subsystem: pyridoxal 5'-phosphate biosynthesis I